1249653.3 (emmamglass/Bacterial_Pathogens_GENRE_Database): Amino sugar and nucleotide sugar metabolism
Organism: Ehrlichia chaffeensis str. Liberty
6 reactions and 3 genes.
The model file names no subsystems; reactions are grouped by the subsystem or pathway that their identifiers have in BiGG, VMH, KEGG or MetaCyc, so a group may be only a fragment of its pathway.
The model names genes by KEGG entries, such as bph:Bphy_4909. These are probably homologs, not this organism's own genes.

reaction | equation | compartment | EC | gene rule | PMID
rxn02432_c: CDP-4-dehydro-3,6-dideoxy-D-glucose:NAD+ 3-oxydoreductase | CDP-4-dehydro-3,6-dideoxy-D-glucose + NAD + H2O ⇌ NADH + CDP-4-dehydro-6-deoxy-D-glucose + H+ | cytosol | 1.17.1.1 | bph:Bphy_4909 | -
rxn02433_c: CDP-4-dehydro-3,6-dideoxy-D-glucose:NADP+ 3-oxydoreductase | NADP + H2O + CDP-4-dehydro-3,6-dideoxy-D-glucose ⇌ NADPH + H+ + CDP-4-dehydro-6-deoxy-D-glucose | cytosol | 1.17.1.1 | bph:Bphy_4909 | -
rxn30020_c: Glucosamine-1-Phosphate N-Acetyltransferase | D-Glucosamine1-phosphate + Acetyl-CoA → CoA + H+ + N-Acetyl-D-glucosamine1-phosphate | cytosol | 2.3.1.157 | cle:Clole_1100 | -
rxn30068_c: Udp-N-Acetylglucosamine Diphosphorylase | N-Acetyl-D-glucosamine1-phosphate + UTP ⇌ UDP-N-acetylglucosamine + PPi | cytosol | 2.7.7.23 | cle:Clole_1100 | -
rxn06152_c: [1,4-(N-Acetyl-beta-D-glucosaminyl)]n glycanohydrolase | H2O ⇌ N-Acetyl-D-glucosaminide | cytosol | 3.2.1.14 | roc:HF520_08005 | -
rxn15160_c: [1,4-(N-Acetyl-beta-D-glucosaminyl)]n glycanohydrolase | H2O → N-Acetyl-beta-D-glucosamine | cytosol | 3.2.1.14 | roc:HF520_08005 | -